Cardiolipin Biosynthesis CL(20:4(5Z,8Z,11Z,14Z)/18:1(11Z)/22:6(4Z,7Z,10Z,13Z,16Z,19Z)/18:1(11Z)) (SMP0072072, PW073088)

Organism: Mus musculus
Category: Metabolic

Summary
Cardiolipin (CL) is an important component of the inner mitochondrial membrane where it constitutes about 20% of the total lipid composition. It is essential for the optimal function of numerous enzymes that are involved in mitochondrial energy metabolism (Wikipedia). Cardiolipin biosynthesis occurs mainly in the mitochondria, but there also exists an alternative synthesis route for CDP-diacylglycerol that takes place in the endoplasmic reticulum. This second route may supplement this pathway. All membrane-localized enzymes are coloured dark green in the image. First, dihydroxyacetone phosphate (or glycerone phosphate) from glycolysis is used by the cytosolic enzyme glycerol-3-phosphate dehydrogenase [NAD(+)] to synthesize sn-glycerol 3-phosphate. Second, the mitochondrial outer membrane enzyme glycerol-3-phosphate acyltransferase esterifies an acyl-group to the sn-1 position of sn-glycerol 3-phosphate to form 1-acyl-sn-glycerol 3-phosphate (lysophosphatidic acid or LPA). Third, the enzyme 1-acyl-sn-glycerol-3-phosphate acyltransferase converts LPA into phosphatidic acid (PA or 1,2-diacyl-sn-glycerol 3-phosphate) by esterifying an acyl-group to the sn-2 position of the glycerol backbone. PA is then transferred to the inner mitochondrial membrane to continue cardiolipin synthesis. Fourth, magnesium-dependent phosphatidate cytidylyltransferase catalyzes the conversion of PA into CDP-diacylglycerol. Fifth, CDP-diacylglycerol--glycerol-3-phosphate 3-phosphatidyltransferase synthesizes phosphatidylglycerophosphate (PGP). Sixth, phosphatidylglycerophosphatase and protein-tyrosine phosphatase dephosphorylates PGP to form phosphatidylglycerol (PG). Last, cardiolipin synthase catalyzes the synthesis of cardiolipin by transferring a phosphatidyl group from a second CDP-diacylglycerol to PG. It requires a divalent metal cation cofactor.

Proteins
Glycerol-3-phosphate acyltransferase 1, mitochondrial (Gpam, Q61586); Phosphatidylglycerophosphatase and protein-tyrosine phosphatase 1 (Ptpmt1, Q66GT5); CDP-diacylglycerol--glycerol-3-phosphate 3-phosphatidyltransferase, mitochondrial (Pgs1, Q8BHF7); Phosphatidate cytidylyltransferase 2 (Cds2, Q99L43); 1-acyl-sn-glycerol-3-phosphate acyltransferase epsilon (Agpat5, Q9D1E8); Cardiolipin synthase (CMP-forming) (Crls1, Q80ZM8); Glycerol-3-phosphate dehydrogenase [NAD(+)], cytoplasmic (Gpd1, P13707)

Metabolites
Arachidonyl-CoA; CDP-DG(20:4(5Z,8Z,11Z,14Z)/18:1(11Z)); CDP-DG(22:6(4Z,7Z,10Z,13Z,16Z,19Z)/18:1(11Z)); CL(20:4(5Z,8Z,11Z,14Z)/18:1(11Z)/22:6(4Z,7Z,10Z,13Z,16Z,19Z)/18:1(11Z)); Coenzyme A; Cytidine monophosphate; Cytidine triphosphate; Dihydroxyacetone phosphate; Glycerol 3-phosphate; Hydrogen Ion; LPA(20:4(5Z,8Z,11Z,14Z)/0:0); NAD; NADH; PA(20:4(5Z,8Z,11Z,14Z)/18:1(11Z)); PG(20:4(5Z,8Z,11Z,14Z)/18:1(11Z)); PGP(20:4(5Z,8Z,11Z,14Z)/18:1(11Z)); Phosphate; Pyrophosphate; Water; cis-Vaccenoyl-CoA

Steps
1. NADH + Dihydroxyacetone phosphate + Hydrogen Ion => NAD + Glycerol 3-phosphate; catalyst: Glycerol-3-phosphate dehydrogenase [NAD(+)], cytoplasmic (Gpd1)
2. Arachidonyl-CoA + Glycerol 3-phosphate => Coenzyme A + LPA(20:4(5Z,8Z,11Z,14Z)/0:0); catalyst: Glycerol-3-phosphate acyltransferase 1, mitochondrial (Gpam)
3. LPA(20:4(5Z,8Z,11Z,14Z)/0:0) + cis-Vaccenoyl-CoA => Coenzyme A + PA(20:4(5Z,8Z,11Z,14Z)/18:1(11Z)); catalyst: 1-acyl-sn-glycerol-3-phosphate acyltransferase epsilon (Agpat5)
4. Transport: PA(20:4(5Z,8Z,11Z,14Z)/18:1(11Z)) [Mitochondrial Outer Membrane] => PA(20:4(5Z,8Z,11Z,14Z)/18:1(11Z)) [Mitochondrial Inner Membrane]
5. Cytidine triphosphate + PA(20:4(5Z,8Z,11Z,14Z)/18:1(11Z)) => CDP-DG(20:4(5Z,8Z,11Z,14Z)/18:1(11Z)) + Pyrophosphate; catalyst: Phosphatidate cytidylyltransferase 2 (Cds2); EC 2.7.7.41
6. CDP-DG(20:4(5Z,8Z,11Z,14Z)/18:1(11Z)) + Glycerol 3-phosphate => Cytidine monophosphate + PGP(20:4(5Z,8Z,11Z,14Z)/18:1(11Z)); catalyst: CDP-diacylglycerol--glycerol-3-phosphate 3-phosphatidyltransferase, mitochondrial (Pgs1); EC 2.7.8.5
7. Water + PGP(20:4(5Z,8Z,11Z,14Z)/18:1(11Z)) => Phosphate + PG(20:4(5Z,8Z,11Z,14Z)/18:1(11Z)); catalyst: Phosphatidylglycerophosphatase and protein-tyrosine phosphatase 1 (Ptpmt1)
8. CDP-DG(22:6(4Z,7Z,10Z,13Z,16Z,19Z)/18:1(11Z)) + PG(20:4(5Z,8Z,11Z,14Z)/18:1(11Z)) => Cytidine monophosphate + CL(20:4(5Z,8Z,11Z,14Z)/18:1(11Z)/22:6(4Z,7Z,10Z,13Z,16Z,19Z)/18:1(11Z)); catalyst: Cardiolipin synthase (CMP-forming) (Crls1)

Linked pathways
Glycolysis via Dihydroxyacetone phosphate